Cardiolipin Biosynthesis CL(14:0/20:4(5Z,8Z,11Z,14Z)/20:2(11Z,14Z)/18:1(9Z)) (SMP0276544)

Organism: Mus musculus
Category: Metabolite Pathway / Metabolic

Reactions among these elements
1. Dihydroxyacetone phosphate + NADH => Glycerol 3-phosphate + NAD; catalyst: Glycerol-3-phosphate dehydrogenase [NAD(+)], cytoplasmic (Gpd1)
2. CDP-DG(14:0/20:4(5Z,8Z,11Z,14Z)) + Glycerol 3-phosphate => PGP(14:0/20:4(5Z,8Z,11Z,14Z)) + Cytidine monophosphate; catalyst: CDP-diacylglycerol--glycerol-3-phosphate 3-phosphatidyltransferase, mitochondrial
3. Tetradecanoyl-CoA  + Glycerol 3-phosphate => Coenzyme A + LysoPA(14:0/0:0); catalyst: Glycerol-3-phosphate acyltransferase (Gpam), glycerol-3-phosphate acyltransferase
4. LysoPA(14:0/0:0) + Arachidonyl-CoA => Coenzyme A + PA(14:0/20:4(5Z,8Z,11Z,14Z)); catalyst: 1-Acyl-sn-glycerol-3-phosphate acyltransferase epsilon

Proteins
Glycerol-3-phosphate dehydrogenase [NAD(+)], cytoplasmic (Gpd1, P13707); Glycerol-3-phosphate dehydrogenase [NAD(+)], cytoplasmic (Gpd1, Q5DTS5); 1-Acyl-sn-glycerol-3-phosphate acyltransferase epsilon (Agpat5, Q9D1E8); 1-acyl-sn-glycerol-3-phosphate acyltransferase epsilon (Agpat5, Q8CGN6); Phosphatidate cytidylyltransferase 2 (Cds2, Q99L43); Phosphatidate cytidylyltransferase 2 (Cds2, Q6NSU1); CDP-diacylglycerol--glycerol-3-phosphate 3-phosphatidyltransferase, mitochondrial (Pgs1, Q8BHF7); CDP-diacylglycerol--glycerol-3-phosphate 3-phosphatidyltransferase, mitochondrial (Pgs1, Q8R4R7); Phosphatidylglycerophosphatase and protein-tyrosine phosphatase 1 (Ptpmt1, Q66GT5); Phosphatidylglycerophosphatase and protein-tyrosine phosphatase 1 (Ptpmt1, Q9D622); Glycerol-3-phosphate acyltransferase; Cardiolipin synthase

Genes in the diagram
Gpam, Crls1

Metabolites
Arachidonyl-CoA; CDP-DG(14:0/20:4(5Z,8Z,11Z,14Z)); Coenzyme A; Cytidine monophosphate; Cytidine triphosphate; Dihydroxyacetone phosphate; Glycerol 3-phosphate; Hydrogen Ion; LysoPA(14:0/0:0); NAD; NADH; PA(14:0/20:4(5Z,8Z,11Z,14Z)); PG(16:0/16:0); PGP(14:0/20:4(5Z,8Z,11Z,14Z)); Phosphate; Pyrophosphate; Tetradecanoyl-CoA ; Water

Summary
Cardiolipin (CL) is an important component of the inner mitochondrial membrane where it constitutes about 20% of the total lipid composition. It is essential for the optimal function of numerous enzymes that are involved in mitochondrial energy metabolism (Wikipedia). Cardiolipin biosynthesis occurs mainly in the mitochondria, but there also exists an alternative synthesis route for CDP-diacylglycerol that takes place in the endoplasmic reticulum. This second route may supplement this pathway. All membrane-localized enzymes are coloured dark green in the image. First, dihydroxyacetone phosphate (or glycerone phosphate) from glycolysis is used by the cytosolic enzyme glycerol-3-phosphate dehydrogenase [NAD(+)] to synthesize sn-glycerol 3-phosphate. Second, the mitochondrial outer membrane enzyme glycerol-3-phosphate acyltransferase esterifies an acyl-group to the sn-1 position of sn-glycerol 3-phosphate to form 1-acyl-sn-glycerol 3-phosphate (lysophosphatidic acid or LPA). Third, the enzyme 1-acyl-sn-glycerol-3-phosphate acyltransferase converts LPA into phosphatidic acid (PA or 1,2-diacyl-sn-glycerol 3-phosphate) by esterifying an acyl-group to the sn-2 position of the glycerol backbone. PA is then transferred to the inner mitochondrial membrane to continue cardiolipin synthesis. Fourth, magnesium-dependent phosphatidate cytidylyltransferase catalyzes the conversion of PA into CDP-diacylglycerol. Fifth, CDP-diacylglycerol--glycerol-3-phosphate 3-phosphatidyltransferase synthesizes phosphatidylglycerophosphate (PGP). Sixth, phosphatidylglycerophosphatase and protein-tyrosine phosphatase dephosphorylates PGP to form phosphatidylglycerol (PG). Last, cardiolipin synthase catalyzes the synthesis of cardiolipin by transferring a phosphatidyl group from a second CDP-diacylglycerol to PG. It requires a divalent metal cation cofactor.

References
PMID 3027100, PMID 3755721, PMID 3015943, PMID 1721057, PMID 16682971, PMID 16141072